# Cardiolipin Biosynthesis CL(16:0/20:4(5Z,8Z,11Z,14Z)/20:4(5Z,8Z,11Z,14Z)/20:4(8Z,11Z,14Z,17Z)) (SMP0083909, PW084927)

Organism: Caenorhabditis elegans
Category: Metabolite Pathway / Metabolic

## Description
Cardiolipin (CL) is an important component of the inner mitochondrial membrane where it constitutes about 20% of the total lipid composition. It is essential for the optimal function of numerous enzymes that are involved in mitochondrial energy metabolism (Wikipedia). Cardiolipin biosynthesis occurs mainly in the mitochondria, but there also exists an alternative synthesis route for CDP-diacylglycerol that takes place in the endoplasmic reticulum. This second route may supplement this pathway. All membrane-localized enzymes are coloured dark green in the image. First, dihydroxyacetone phosphate (or glycerone phosphate) from glycolysis is used by the cytosolic enzyme glycerol-3-phosphate dehydrogenase [NAD(+)] to synthesize sn-glycerol 3-phosphate. Second, the mitochondrial outer membrane enzyme glycerol-3-phosphate acyltransferase esterifies an acyl-group to the sn-1 position of sn-glycerol 3-phosphate to form 1-acyl-sn-glycerol 3-phosphate (lysophosphatidic acid or LPA). Third, the enzyme 1-acyl-sn-glycerol-3-phosphate acyltransferase converts LPA into phosphatidic acid (PA or 1,2-diacyl-sn-glycerol 3-phosphate) by esterifying an acyl-group to the sn-2 position of the glycerol backbone. PA is then transferred to the inner mitochondrial membrane to continue cardiolipin synthesis. Fourth, magnesium-dependent phosphatidate cytidylyltransferase catalyzes the conversion of PA into CDP-diacylglycerol. Fifth, CDP-diacylglycerol--glycerol-3-phosphate 3-phosphatidyltransferase synthesizes phosphatidylglycerophosphate (PGP). Sixth, phosphatidylglycerophosphatase and protein-tyrosine phosphatase dephosphorylates PGP to form phosphatidylglycerol (PG). Last, cardiolipin synthase catalyzes the synthesis of cardiolipin by transferring a phosphatidyl group from a second CDP-diacylglycerol to PG.

## Reactions
1. NADH + Dihydroxyacetone phosphate + Hydrogen Ion => NAD + Glycerol 3-phosphate; enzyme: Glycerol-3-phosphate dehydrogenase [NAD(+)], cytoplasmic (gpdh-2)
2. Palmityl-CoA + Glycerol 3-phosphate => Coenzyme A + LPA(16:0/0:0); enzyme: Probable glycerol-3-phosphate acyltransferase, mitochondrial (acl-6)
3. Arachidonyl-CoA + LPA(16:0/0:0) => Coenzyme A + PA(16:0/20:4(5Z,8Z,11Z,14Z)); enzyme: Putative 1-acyl-sn-glycerol-3-phosphate acyltransferase acl-1 (acl-1)
4. Transport: PA(16:0/20:4(5Z,8Z,11Z,14Z)) [Mitochondrial Outer Membrane] => PA(16:0/20:4(5Z,8Z,11Z,14Z)) [Mitochondrial Inner Membrane]
5. Cytidine triphosphate + PA(16:0/20:4(5Z,8Z,11Z,14Z)) => CDP-DG(16:0/20:4(5Z,8Z,11Z,14Z)) + Pyrophosphate; enzyme: Phosphatidate cytidylyltransferase (cdgs-1); EC 2.7.7.41
6. CDP-DG(16:0/20:4(5Z,8Z,11Z,14Z)) + Glycerol 3-phosphate => Cytidine monophosphate + PGP(16:0/20:4(5Z,8Z,11Z,14Z)); enzyme: CDP-diacylglycerol--glycerol-3-phosphate 3-phosphatidyltransferase (pgs-1); EC 2.7.8.5
7. Water + PGP(16:0/20:4(5Z,8Z,11Z,14Z)) => PG(16:0/20:4(5Z,8Z,11Z,14Z)) + Phosphate; enzyme: Uncharacterized protein (F13D11.3)
8. PG(16:0/20:4(5Z,8Z,11Z,14Z)) + CDP-DG(20:4(5Z,8Z,11Z,14Z)/20:4(8Z,11Z,14Z,17Z)) => Cytidine monophosphate + CL(16:0/20:4(5Z,8Z,11Z,14Z)/20:4(5Z,8Z,11Z,14Z)/20:4(8Z,11Z,14Z,17Z)); enzyme: Probable cardiolipin synthase (CMP-forming) (crls-1)

## Linked pathways
Glycolysis via Dihydroxyacetone phosphate

## Proteins
Probable glycerol-3-phosphate dehydrogenase 2 (gpdh-2, P34517); Probable cardiolipin synthase (CMP-forming) (crls-1, O01916); Uncharacterized protein (F13D11.3, Q19388); CDP-diacylglycerol--glycerol-3-phosphate 3-phosphatidyltransferase (pgs-1, Q9BL79); Phosphatidate cytidylyltransferase (cdgs-1, P53439); Putative 1-acyl-sn-glycerol-3-phosphate acyltransferase acl-1 (acl-1, Q93841); Probable glycerol-3-phosphate acyltransferase, mitochondrial (acl-6, Q22949)

## Metabolites
Arachidonyl-CoA; CDP-DG(16:0/20:4(5Z,8Z,11Z,14Z)); CDP-DG(20:4(5Z,8Z,11Z,14Z)/20:4(8Z,11Z,14Z,17Z)); CL(16:0/20:4(5Z,8Z,11Z,14Z)/20:4(5Z,8Z,11Z,14Z)/20:4(8Z,11Z,14Z,17Z)); Coenzyme A; Cytidine monophosphate; Cytidine triphosphate; Dihydroxyacetone phosphate; Glycerol 3-phosphate; Hydrogen Ion; LPA(16:0/0:0); NAD; NADH; PA(16:0/20:4(5Z,8Z,11Z,14Z)); PG(16:0/20:4(5Z,8Z,11Z,14Z)); PGP(16:0/20:4(5Z,8Z,11Z,14Z)); Palmityl-CoA; Phosphate; Pyrophosphate; Water

## References
PMID 22409430, PMID 28978773, PMID 26121959, PMID 7906398, PMID 9851916, PMID 24449268